A KEGG organism pathway
Organism: Citrobacter sp. CRE-46 (Prokaryotes > Bacteria > Enterobacteria > Citrobacter)
Derived from the reference map by orthology, which does not show that the pathway is active here.
Only part of this genome's gene assignments is listed here.

Reaction sequence 1
Step 1: D-Glyceraldehyde 3-phosphate + Pyruvate <=> 1-Deoxy-D-xylulose 5-phosphate. Pyruvate + D-Glyceraldehyde 3-phosphate <=> 1-Deoxy-D-xylulose 5-phosphate + CO2 (R05636, EC 2.2.1.7). Catalysed by 1-deoxy-D-xylulose-5-phosphate synthase: AN232_24260.
Step 2: 1-Deoxy-D-xylulose 5-phosphate => 2-C-Methyl-D-erythritol 4-phosphate. 2-C-Methyl-D-erythritol 4-phosphate + NADP+ <=> 1-Deoxy-D-xylulose 5-phosphate + NADPH + H+ (R05688, EC 1.1.1.267). Catalysed by 1-deoxy-D-xylulose-5-phosphate reductoisomerase: AN232_25605.
Step 3: 2-C-Methyl-D-erythritol 4-phosphate => 4-(Cytidine 5'-diphospho)-2-C-methyl-D-erythritol. 2-C-Methyl-D-erythritol 4-phosphate + CTP <=> 4-(Cytidine 5'-diphospho)-2-C-methyl-D-erythritol + Diphosphate (R05633, EC 2.7.7.60). Catalysed by 2-C-methyl-D-erythritol 4-phosphate cytidylyltransferase: AN232_09600.
Step 4: 4-(Cytidine 5'-diphospho)-2-C-methyl-D-erythritol => 2-Phospho-4-(cytidine 5'-diphospho)-2-C-methyl-D-erythritol. 4-(Cytidine 5'-diphospho)-2-C-methyl-D-erythritol + ATP <=> 2-Phospho-4-(cytidine 5'-diphospho)-2-C-methyl-D-erythritol + ADP (R05634, EC 2.7.1.148). Catalysed by 4-diphosphocytidyl-2-C-methyl-D-erythritol kinase: AN232_16605.
Step 5: 2-Phospho-4-(cytidine 5'-diphospho)-2-C-methyl-D-erythritol => 2-C-Methyl-D-erythritol 2,4-cyclodiphosphate. 2-Phospho-4-(cytidine 5'-diphospho)-2-C-methyl-D-erythritol <=> 2-C-Methyl-D-erythritol 2,4-cyclodiphosphate + CMP (R05637, EC 4.6.1.12). Catalysed by 2-C-methyl-D-erythritol 2,4-cyclodiphosphate synthase: AN232_09605.
Step 6: 2-C-Methyl-D-erythritol 2,4-cyclodiphosphate => 1-Hydroxy-2-methyl-2-butenyl 4-diphosphate. 2-C-Methyl-D-erythritol 2,4-cyclodiphosphate + 2 Reduced ferredoxin <=> 1-Hydroxy-2-methyl-2-butenyl 4-diphosphate + H2O + 2 Oxidized ferredoxin (R08689, EC 1.17.7.1). Catalysed by (E)-4-hydroxy-3-methylbut-2-enyl-diphosphate synthase: AN232_11025. Alternatively: 1-Hydroxy-2-methyl-2-butenyl 4-diphosphate + H2O + Oxidized flavodoxin <=> 2-C-Methyl-D-erythritol 2,4-cyclodiphosphate + Reduced flavodoxin (R10859, EC 1.17.7.3). Catalysed by (E)-4-hydroxy-3-methylbut-2-enyl-diphosphate synthase: AN232_11025.
Step 7: 1-Hydroxy-2-methyl-2-butenyl 4-diphosphate => Isopentenyl diphosphate. 1-Hydroxy-2-methyl-2-butenyl 4-diphosphate + 2 Reduced ferredoxin + 2 H+ <=> Isopentenyl diphosphate + 2 Oxidized ferredoxin + H2O (R05884, EC 1.17.7.4). Catalysed by 4-hydroxy-3-methylbut-2-en-1-yl diphosphate reductase: AN232_00055.
Step 8: Isopentenyl diphosphate <=> Dimethylallyl diphosphate (R01123, EC 5.3.3.2). Catalysed by isopentenyl-diphosphate Delta-isomerase: AN232_08910.

Reaction sequence 2 (genes listed for only part of it)
Step 1: Dimethylallyl diphosphate + Isopentenyl diphosphate => Geranyl diphosphate. Dimethylallyl diphosphate + Isopentenyl diphosphate <=> Diphosphate + Geranyl diphosphate (R01658, EC 2.5.1.1). Catalysed by farnesyl diphosphate synthase: AN232_24255.
Step 2: Geranyl diphosphate + Isopentenyl diphosphate => trans,trans-Farnesyl diphosphate. Geranyl diphosphate + Isopentenyl diphosphate <=> Diphosphate + trans,trans-Farnesyl diphosphate (R02003, EC 2.5.1.10). Catalysed by farnesyl diphosphate synthase: AN232_24255.
Step 3: trans,trans-Farnesyl diphosphate + Isopentenyl diphosphate => Geranylgeranyl diphosphate. Reaction R02061.

Further reactions
* Acetyl-CoA <=> Acetoacetyl-CoA. 2 Acetyl-CoA <=> CoA + Acetoacetyl-CoA (R00238, EC 2.3.1.9). Catalysed by acetyl-CoA C-acetyltransferase: AN232_09160, AN232_12615, AN232_17935.
* trans-Anhydromevalonate 5-phosphate => Isopentenyl phosphate. trans-Anhydromevalonate 5-phosphate <=> Isopentenyl phosphate + CO2 (R12895, EC 4.1.1.126). Catalysed by flavin prenyltransferase: AN232_08920, AN232_09640, AN232_12260.
* 1-Hydroxy-2-methyl-2-butenyl 4-diphosphate => Dimethylallyl diphosphate. Dimethylallyl diphosphate + 2 Oxidized ferredoxin + H2O <=> 1-Hydroxy-2-methyl-2-butenyl 4-diphosphate + 2 Reduced ferredoxin + 2 H+ (R08210, EC 1.17.7.4). Catalysed by 4-hydroxy-3-methylbut-2-en-1-yl diphosphate reductase: AN232_00055.
* trans,trans-Farnesyl diphosphate => di-trans,poly-cis-Undecaprenyl diphosphate. trans,trans-Farnesyl diphosphate + 8 Isopentenyl diphosphate <=> di-trans,poly-cis-Undecaprenyl diphosphate + 8 Diphosphate (R06447, EC 2.5.1.31). Catalysed by undecaprenyl diphosphate synthase: AN232_25600.
* trans,trans-Farnesyl diphosphate => all-trans-Octaprenyl diphosphate. trans,trans-Farnesyl diphosphate + 5 Isopentenyl diphosphate <=> all-trans-Octaprenyl diphosphate + 5 Diphosphate (R09248, EC 2.5.1.90). Catalysed by octaprenyl-diphosphate synthase: AN232_07285.

The pathway described above: Terpenoid backbone biosynthesis - Citrobacter sp. CRE-46
KEGG pathway cie00900
Class: Metabolism > Metabolism of terpenoids and polyketides

Modules complete in this genome
* C10-C20 isoprenoid biosynthesis, bacteria (M00364)
* C5 isoprenoid biosynthesis, non-mevalonate pathway (M00096)
